Bacterial chemotaxis - Nocardioides sp. JQ2195
KEGG pathway noca02030
Organism: Nocardioides sp. JQ2195 (Prokaryotes > Bacteria > Actinomycetota > Nocardioides)
Projected from a reference pathway through KEGG orthologs, so not all of it need apply to this organism.
Only part of this genome's gene assignments is listed here.
Class: Cellular Processes > Cell motility

Chemotaxis is the process by which cells sense chemical gradients in their environment and then move towards more favorable conditions. In chemotaxis, events at the receptors control autophosphorylation of the CheA histidine kinase, and the phosphohistidine is the substrate for the response regulator CheY, which catalyzes the transfer of the phosphoryl group to a conserved aspartate. The resulting CheY-P can interact with the switch mechanism in the motor. This interaction causes a change in behavior, such as in direction or speed of rotation of flagella.

Interactions and regulation (reference wiring, genes placed by orthology)
* Key: -> activation, -| inhibition, => induced expression, =| repressed expression, --- binding, -+- dissociation, ..> indirect effect, -/- lost interaction, ... state change.
* D-Ribose -> ncot_10310 [rbsB]/ncot_10340 [rbsB]

Genes
* ncot_10310: sugar ABC transporter substrate-binding protein [K10439]
* ncot_10340: sugar ABC transporter substrate-binding protein [K10439]
